One subsystem of Lactobacillus gasseri K7 (Tjmoutinho/Lactobacillus), a genome-scale metabolic model of Lactobacillus paragasseri K7: 3 reactions and 2 genes.
The model file names no subsystems; reactions are grouped by the subsystem or pathway that their identifiers have in BiGG, VMH, KEGG or MetaCyc, so a group may be only a fragment of its pathway.

1. ATP:riboflavin 5'-phosphotransferase, EC 2.7.1.26
   ATP + Riboflavin <=> ADP + FMN + H+  (cytosol)
   Genes: 1334627_._3_._peg_._526 and 1334627_._3_._peg_._526

2. ATP:FMN adenylyltransferase, EC 2.7.7.2
   ATP + FMN => PPi + FAD  (cytosol)
   Genes: 1334627_._3_._peg_._526 and 1334627_._3_._peg_._526

3. 5-amino-6-(D-ribitylamino)uracil butanedionetransferase, EC 2.5.1.78
   4--1-D-Ribitylamino-5-aminouracil + 3-4-dihydroxy-2-butanone4-phosphate <=> 2 H2O + Phosphate + H+ + 6-7-Dimethyl-8--1-D-ribityllumazine  (cytosol)
   Genes: 1334627_._3_._peg_._1792

Genes: 1334627_._3_._peg_._526, 1334627_._3_._peg_._1792

Subsystem: Riboflavin metabolism